# Amino Sugar and Nucleotide Sugar Metabolism I (SMP0428839)

Organism: Tannerella forsythia
Category: Metabolite Pathway / Metabolic
Propagated by homology from SMP0000905

## Description
The synthesis of amino sugars and nucleotide sugars starts with the phosphorylation of N-Acetylmuramic acid (MurNac) through its transport from the periplasmic space to the cytoplasm. Once in the cytoplasm, MurNac and water undergo a reversible reaction through a N-acetylmuramic acid 6-phosphate etherase, producing a D-lactic acid and N-Acetyl-D-Glucosamine 6-phosphate. This latter compound can also be introduced into the cytoplasm through a phosphorylating PTS permase in the inner membrane that allows for the transport of N-Acetyl-D-glucosamine from the periplasmic space. N-Acetyl-D-Glucosamine 6-phosphate can also be obtained from chitin dependent reactions. Chitin is hydrated through a bifunctional chitinase to produce chitobiose. This in turn gets hydrated by a beta-hexosaminidase to produce N-acetyl-D-glucosamine. The latter undergoes an atp dependent phosphorylation leading to the production of N-Acetyl-D-Glucosamine 6-phosphate. N-Acetyl-D-Glucosamine 6-phosphate is then be deacetylated in order to produce Glucosamine 6-phosphate through a N-acetylglucosamine-6-phosphate deacetylase. This compound can either be isomerized or deaminated into Beta-D-fructofuranose 6-phosphate through a glucosamine-fructose-6-phosphate aminotransferase and a glucosamine-6-phosphate deaminase respectively. Glucosamine 6-phosphate undergoes a reversible reaction to glucosamine 1 phosphate through a phosphoglucosamine mutase. This compound is then acetylated through a bifunctional protein glmU to produce a N-Acetyl glucosamine 1-phosphate. N-Acetyl glucosamine 1-phosphate enters the nucleotide sugar synthesis by reacting with UTP and hydrogen ion through a bifunctional protein glmU releasing pyrophosphate and a Uridine diphosphate-N-acetylglucosamine.This compound can either be isomerized into a UDP-N-acetyl-D-mannosamine or undergo a reaction with phosphoenolpyruvic acid through UDP-N-acetylglucosamine 1-carboxyvinyltransferase releasing a phosphate and a UDP-N-Acetyl-alpha-D-glucosamine-enolpyruvate. UDP-N-acetyl-D-mannosamine undergoes a NAD dependent dehydrogenation through a UDP-N-acetyl-D-mannosamine dehydrogenase, releasing NADH, a hydrogen ion and a UDP-N-Acetyl-alpha-D-mannosaminuronate, This compound is then used in the production of enterobacterial common antigens. UDP-N-Acetyl-alpha-D-glucosamine-enolpyruvate is reduced through a NADPH dependent UDP-N-acetylenolpyruvoylglucosamine reductase, releasing a NADP and a UDP-N-acetyl-alpha-D-muramate. The latter is also involved in the D-glutamine and D-glutamate metabolism.